Glycine, serine and threonine metabolism in an organism or community that the file does not name
Subsystem of IGbbb08_BG11_FBA_withMedia (igorshribeiro/dissertacao-ufma), a genome-scale metabolic model of an organism or community that the file does not name. It holds 15 reactions and 20 genes.
The model file names no subsystems; reactions are grouped by the subsystem or pathway that their identifiers have in BiGG, VMH, KEGG or MetaCyc, so a group may be only a fragment of its pathway.

reaction | equation | compartment | EC | gene rule | PMID
rxn00337_c0: ATP:L-aspartate 4-phosphotransferase | ATP + L-Aspartate <=> ADP + 4-Phospho-L-aspartate | cytosol | 2.7.2.4 | gene_2925 | -
rxn01643_c0: L-Aspartate-4-semialdehyde:NADP+ oxidoreductase (phosphorylating) | NADPH + H+ + 4-Phospho-L-aspartate => NADP + Phosphate + L-Aspartate4-semialdehyde | cytosol | 1.2.1.11 | gene_1871 | -
rxn01301_c0: L-Homoserine:NAD+ oxidoreductase | NAD + L-Homoserine <=> NADH + H+ + L-Aspartate4-semialdehyde | cytosol | 1.1.1.3 | gene_1974 and gene_3419 and gene_2627 | -
rxn01302_c0: L-Homoserine:NADP+ oxidoreductase | NADP + L-Homoserine <=> NADPH + H+ + L-Aspartate4-semialdehyde | cytosol | 1.1.1.3 | gene_1974 and gene_3419 and gene_2627 | -
rxn01833_c0: Aminoacetone:oxygen oxidoreductase(deaminating)(flavin-containing) | H2O + O2 + Aminoacetone => NH3 + H2O2 + 2-Oxopropanal | cytosol | 1.4.3.21, 1.4.3.4 | gene_1131 and gene_3896 | -
rxn01300_c0: ATP:L-homoserine O-phosphotransferase | ATP + L-Homoserine => ADP + H+ + O-Phospho-L-homoserine | cytosol | 2.7.1.39 | gene_1425 | -
rxn01069_c0: O-phospho-L-homoserine phosphate-lyase (adding water;L-threonine-forming) | H2O + O-Phospho-L-homoserine => Phosphate + L-Threonine | cytosol | 4.2.3.1, 4.2.99.2 | gene_537 | -
rxn01101_c0: 3-Phospho-D-glycerate:NAD+ 2-oxidoreductase | NAD + 3-Phosphoglycerate <=> NADH + H+ + 3-Phosphonooxypyruvate | cytosol | 1.1.1.95 | gene_1450 | -
rxn10770_c0: choline dehydrogenase | NAD + Choline <=> NADH + H+ + Betaine aldehyde | cytosol | 1.1.1.1 | gene_1112 | -
rxn06493_c0: dihydrolipoylprotein:NAD+ oxidoreductase | NAD + Dihydrolipolprotein <=> NADH + H+ + Lipoylprotein | cytosol | 1.8.1.4 | gene_3431 | -
rxn06377_c0: glycine:lipoylprotein oxidoreductase (decarboxylating and acceptor-aminomethylating) | Glycine + H+ + Lipoylprotein => CO2 + S-Aminomethyldihydrolipoylprotein | cytosol | 1.4.4.2 | gene_343 and gene_1937 | -
rxn06600_c0: S-aminomethyldihydrolipoylprotein:(6S)-tetrahydrofolate aminomethyltransferase (ammonia-forming) | Tetrahydrofolate + S-Aminomethyldihydrolipoylprotein => NH3 + 5-10-Methylenetetrahydrofolate + Dihydrolipolprotein | cytosol | 2.1.2.10 | gene_2912 and gene_2025 | -
rxn00692_c0: 5,10-Methylenetetrahydrofolate:glycine hydroxymethyltransferase | H2O + Glycine + 5-10-Methylenetetrahydrofolate <=> L-Serine + Tetrahydrofolate | cytosol | 2.1.2.1 | gene_3384 | -
rxn01964_c0: L-serine hydro-lyase [adding 1-C-(indol-3-yl)glycerol 3-phosphate; L-tryptophan and glyceraldehyde-3-phosphate-forming] | L-Serine + Indoleglycerol phosphate => H2O + L-Tryptophan + Glyceraldehyde3-phosphate | cytosol | 4.2.1.20 | gene_4032 and gene_2156 | -
rxn15167_c0: L-serine hydro-lyase (adding homocysteine; L-cystathionine-forming) | L-Serine + Homocysteine <=> H2O + (2R)-2-azaniumyl-4-{[(2R)-2-azaniumyl-2-carboxylatoethyl]sulfanyl}butanoate | cytosol | 4.2.1.22 | gene_2578 | -

Genes: gene_3431, gene_2925, gene_3384, gene_1131, gene_3896, gene_1974, gene_3419, gene_2627, gene_1871, gene_1425, gene_537, gene_343, gene_1937, gene_1450, gene_2912, gene_2025, gene_1112, gene_4032, gene_2156, gene_2578